methylglyoxal degradation VI in an organism or community that the file does not name
Subsystem of C_beijerinckii_13821 (DriesClose/Validation-PaRMMoSaHN), a genome-scale metabolic model of an organism or community that the file does not name. It holds 7 reactions and 12 genes.

- NAD + 1,2-Ethanediol ⇌ H+ + NADH + Glycolaldehyde in the cytosol. 1,2-Ethanediol:NAD+ oxidoreductase (EC 1.1.1.77), encoded by EGBHEG_00960 or EGBHEG_02120 or EGBHEG_12345 or EGBHEG_22150 or EGBHEG_23635.
- NAD + 1,2-Propanediol ⇌ H+ + NADH + L-Lactaldehyde in the cytosol. Propane-1,2-diol:NAD+ oxidoreductase (EC 1.1.1.77), encoded by EGBHEG_00960 or EGBHEG_02120 or EGBHEG_12345 or EGBHEG_22150 or EGBHEG_23635.
- NAD + (2S)-propane-1,2-diol ⇌ H+ + NADH + L-Lactaldehyde in the cytosol. (S)-Propane-1,2-diol:NAD+ oxidoreductase (EC 1.1.1.77), encoded by EGBHEG_00960 or EGBHEG_02120 or EGBHEG_12345 or EGBHEG_22150 or EGBHEG_23635.
- NAD + (R)-1,2-Propanediol ⇌ H+ + NADH + D-Lactaldehyde in the cytosol. (R)-Propane-1,2-diol:NAD+ oxidoreductase (EC 1.1.1.77), encoded by EGBHEG_00960 or EGBHEG_02120 or EGBHEG_12345 or EGBHEG_22150 or EGBHEG_23635.
- H2O + NAD + D-Lactaldehyde → 2 H+ + NADH + D-Lactate in the cytosol. (R)-Lactaldehyde:NAD+ 2-oxidoreductase (EC 1.2.1.47), encoded by EGBHEG_04120 or EGBHEG_26430 or EGBHEG_26450.
- 2 Cytochrome c3+ + D-Lactate → 2 H+ + Pyruvate + 2 Cytochrome c2+ in the cytosol. (R)-Lactate:ferricytochrome-c 2-oxidoreductase (EC 1.1.2.4), encoded by EGBHEG_05730 or EGBHEG_23600.
- NAD + D-Lactaldehyde ⇌ H+ + NADH + 2-Oxopropanal in the cytosol. (R)-Lactaldehyde:NAD+ oxidoreductase (EC 1.1.1.78), encoded by EGBHEG_13255 or EGBHEG_14870.